One subsystem of AGORA2 Escherichia coli KTE198, a genome-scale metabolic model of Escherichia coli KTE198, version 2.01: 46 reactions and 68 genes.

- 1-Pyrroline-4-hydroxy-2-carboxylate + Water + proton ⇌ 2,5-Dioxopentanoate + Ammonium in the cytosol. 1-Pyrroline-4-hydroxy-2-carboxylate aminohydrolase (decyclizing) (EC 3.5.4.22), encoded by A157_RS09095. MetaNetX MNXR93752.
- 5-Deoxyadenosine + Water → 5-deoxyribose + Adenine in the cytosol. 5-deoxyadenosine nuclosidase, no gene assigned.
- trans-Aconitate + S-Adenosyl-L-methionine → E-3-carboxy-2-pentenedioate 6-methyl ester + S-Adenosyl-L-homocysteine in the cytosol. Trans-aconitate methyltransferase (EC 2.1.1.144), encoded by A157_RS02880 or WP_001286597.1. MetaNetX MNXR441.
- S-Adenosyl-L-methionine + [Myeline basic protein] L-arginine ⇌ S-Adenosyl-L-homocysteine + proton + [Myeline basic protein] N(omega)-methyl-L-arginine in the cytosol. S-Adenosyl-L-methionine:[myelin-basic-protein]-arginine N-omega methyltransferase, encoded by WP_000096011.1.
- N(2)-acetyl-L-ornithine + 2-Oxoglutarate ⇌ 2-acetamido-5-oxopentanoate + L-glutamate in the cytosol. acetylornithine transaminase (EC 2.6.1.11), encoded by 1181744.3.5108_7.peg. MetaNetX MNXR30610.
- ATP + L-glutamate → ADP + L-Glutamate 5-phosphate in the cytosol. glutamate 5-kinase (EC 2.7.2.11), encoded by 1181744.3.765.peg. MetaNetX MNXR32778.
- L-Glutamate 5-phosphate + proton + Nicotinamide adenine dinucleotide phosphate - reduced ⇌ L-Glutamate 5-semialdehyde + Nicotinamide adenine dinucleotide phosphate + hydrogenphosphate in the cytosol. Glutamate-5-semialdehyde dehydrogenase, reversible (EC 1.2.1.41), encoded by A157_RS09825. MetaNetX MNXR2454.
- N(2)-acetyl-L-ornithine + L-glutamate ⇌ N-acetyl-L-glutamate(2-) + Ornithine in the cytosol. ornithine transacetylase (EC 2.3.1.35), encoded by 1181744.3.5107.peg. MetaNetX MNXR32051.
- N-acetyl-L-glutamate(2-) + ATP → N-acetyl-L-gamma-glutamyl phosphate(3-) + ADP in the cytosol. acetylglutamate kinase (EC 2.7.2.8), encoded by (A157_RS13955 or WP_001295507.1) or (A157_RS13955 or WP_001295507.1). MetaNetX MNXR382.
- 4-Aminobutanoate + L-arginine ⇌ 4-Guanidinobutanoate + Ornithine in the cytosol. L-Arginine:glycine amidinotransferase, encoded by A157_RS21885 or A157_RS11170 or A157_RS06995.
- 4-Guanidinobutanoate + Water ⇌ 4-Aminobutanoate + Urea in the cytosol. 4-Guanidinobutanoate amidinohydrolase, encoded by WP_001301240.1 or A157_RS09440.
- S-Adenosyl-L-methionine + proton → S-Adenosylmethioninamine + Carbon dioxide in the cytosol. Adenosylmethionine Decarboxylase (EC 4.1.1.50), encoded by A157_RS10630. Rhea 15984; KEGG R00178; MetaNetX MNXR95455.
- Allophanate + Water + 3 proton → 2 Carbon dioxide + 2 Ammonium in the cytosol. allophanate hydrolase (EC 3.5.1.54), encoded by WP_000912724.1 or (A157_RS07815 and A157_RS07810). MetaNetX MNXR81667.
- 4-Guanidinobutanamide + Water → 4-Guanidinobutanoate + Ammonium in the cytosol. amidase (EC 3.5.1.4), encoded by A157_RS09945. MetaNetX MNXR81677.
- Water + 2-Phenylacetamide → Ammonium + phenylacetate in the cytosol. amidase (EC 3.5.1.4), encoded by A157_RS09945. MetaNetX MNXR81678.
- Acetamide + Water → Acetate + Ammonium in the cytosol. amidase (EC 3.5.1.4), encoded by A157_RS09945. MetaNetX MNXR81680.
- Acrylamide + Water → acrylate + Ammonium in the cytosol. amidase (EC 3.5.1.4), encoded by A157_RS09945. MetaNetX MNXR81681.
- L-arginine + proton → agmatinium(2+) + Carbon dioxide in the cytosol. arginine decarboxylase (EC 4.1.1.19), encoded by A157_RS12750 or A157_RS19320 or (WP_001295380.1 or WP_000978651.1). MetaNetX MNXR778.
- agmatinium(2+) + Water → Putrescine + Urea in the cytosol. agmatinase (EC 3.5.3.11), encoded by WP_000105566.1 or A157_RS19330. MetaNetX MNXR558.
- Putrescine + Spermidine ⇌ trimethylenediaminium + Homospermidine in the cytosol. Spermidine:putrescine 4-aminobutyltransferase, encoded by A157_RS14055 or WP_001295694.1.
- 2 Putrescine ⇌ Homospermidine + Ammonium in the cytosol. Putrescine:putrescine 4-aminobutyltransferase (ammonia-forming), encoded by A157_RS14055 or WP_001295694.1.
- 2-Oxoglutarate + Putrescine → 4-Aminobutanal + L-glutamate in the cytosol. Putrescine Transaminase (EC 2.6.1.29), encoded by WP_001301395.1 or A157_RS18370. MetaNetX MNXR32288.
- L-arginine ⇌ D-arginine in the cytosol. Arginine racemase, encoded by A157_RS14505 or A157_RS22365.
- L-arginine + Succinyl-CoA → Coenzyme A + proton + N2-Succinyl-L-arginine in the cytosol. Arginine succinyltransferase (EC 2.3.1.109), encoded by WP_000989421.1 or A157_RS01960. MetaNetX MNXR879.
- 2 Water + 2 proton + N2-Succinyl-L-arginine → Carbon dioxide + 2 Ammonium + N2-Succinyl-L-ornithine in the cytosol. Succinylarginine dihydrolase (EC 2.6.1.69), encoded by WP_000994973.1 or A157_RS01970. MetaNetX MNXR84149.
- 2-Oxoglutarate + N2-Succinyl-L-ornithine → L-glutamate + N2-Succinyl-L-glutamate 5-semialdehyde in the cytosol. Succinylornithine transaminase (EC 2.6.1.81), encoded by A157_RS01955. MetaNetX MNXR32423.
- Water + Nicotinamide adenine dinucleotide + N2-Succinyl-L-glutamate 5-semialdehyde → 2 proton + Nicotinamide adenine dinucleotide - reduced + N2-Succinyl-L-glutamate in the cytosol. Succinylglutamic semialdehyde dehydrogenase (EC 1.2.1.71), encoded by A157_RS01965. MetaNetX MNXR4831.
- Water + N2-Succinyl-L-glutamate → L-glutamate + Succinate in the cytosol. Succinylglutamate desuccinylase (EC 3.5.1.96), encoded by (WP_000368506.1 or A157_RS01975) or (A157_RS01975 or WP_000368506.1). MetaNetX MNXR32394.
- ATP + Carbon dioxide + Ammonium → ADP + Carbamoyl phosphate + 2 proton in the cytosol. Carbamate kinase, encoded by A157_RS09500 or WP_000855378.1 or A157_RS08575.
- N(2)-acetyl-L-ornithine + Carbamoyl phosphate → N-Acetyl-L-citrulline + hydrogenphosphate in the cytosol. N-acetylornithine carbamoyltransferase (EC 2.1.3.9), encoded by A157_RS21880 or WP_000098632.1 or A157_RS19380 or WP_000087280.1. MetaNetX MNXR8742.
- creatinine + Water + proton ⇌ N-Methylhydantoin + Ammonium in the cytosol. Creatinine iminohydrolase, encoded by WP_001673529.1 or (WP_001176295.1 or A157_RS04315).
- 2-Oxoglutarate + erythro-4-hydroxy-L-glutamate(1-) → 4-hydroxy-2-oxoglutarate(2-) + L-glutamate in the cytosol. L-Erythro-4-Hydroxyglutamate:2-Oxoglutarate Aminotransferase (EC 2.6.1.1), encoded by WP_000462687.1 or A157_RS06480. MetaNetX MNXR33771.
- 4-hydroxy-2-oxoglutarate(2-) ⇌ glyoxylate + Pyruvate in the cytosol. 2-dehydro-3-deoxy-phosphogluconate aldolase (EC 4.1.2.14), encoded by ((A157_RS19370 or A157_RS01440) and A157_RS01440) or (A157_RS19370 or A157_RS01440). MetaNetX MNXR1487.
- gamma-glutamyl-gamma-butyraldehyde + Water + Nicotinamide adenine dinucleotide phosphate ⇌ gamma-glutamyl-gamma aminobutyric acid + 2 proton + Nicotinamide adenine dinucleotide phosphate - reduced in the cytosol. gamma-glutamyl-gamma aminobutyric acid dehydrogenase (EC 1.2.1.-), encoded by A157_RS04205 or (A157_RS16625 or WP_000799956.1). MetaNetX MNXR2598.
- gamma-glutamyl-gamma-butyraldehyde + Water + Nicotinamide adenine dinucleotide ⇌ gamma-glutamyl-gamma aminobutyric acid + 2 proton + Nicotinamide adenine dinucleotide - reduced in the cytosol. Gamma-glutamyl-gamma aminobutyric acid dehydrogenase, NAD (EC 1.2.1.-), encoded by A157_RS04205 or (A157_RS16625 or WP_000799956.1). MetaNetX MNXR85589.
- 5-Methylthioadenosine + Water → 5-Methylthio-D-ribose + Adenine in the cytosol. methylthioadenosine nucleosidase (EC 3.2.2.16), encoded by A157_RS10345 and A157_RS10345. MetaNetX MNXR3638.
- 5-Methylthio-D-ribose + ATP → 5-Methylthio-5-deoxy-D-ribose 1-phosphate + ADP + proton in the cytosol. 5-methylthioribose kinase (EC 2.7.1.100), encoded by A157_RS11535 or WP_000132327.1. MetaNetX MNXR3651.
- 5-Methylthio-5-deoxy-D-ribose 1-phosphate ⇌ 5-Methylthio-5-deoxy-D-ribulose 1-phosphate in the cytosol. 5-Methylthioribose-1-Phosphate Isomerase (EC 5.3.1.23), encoded by A157_RS11540 or WP_001022014.1. Rhea 19992; KEGG R04420; MetaNetX MNXR101759.
- Nicotinamide adenine dinucleotide phosphate + L-proline ⇌ 1-Pyrroline-5-carboxylate + 2 proton + Nicotinamide adenine dinucleotide phosphate - reduced in the cytosol. L-ProlineNADP+ 5-oxidoreductase (EC 1.5.1.2), encoded by A157_RS09225 or WP_001295331.1. MetaNetX MNXR7299.
- Nicotinamide adenine dinucleotide + L-proline → 1-Pyrroline-5-carboxylate + 2 proton + Nicotinamide adenine dinucleotide - reduced in the cytosol. L-ProlineNAD+ 5-Oxidoreductase (EC 1.5.1.2, 1.5.99.8), encoded by WP_001295331.1 or A157_RS09225. Rhea 14108; KEGG R01248; MetaNetX MNXR102303.
- Flavin adenine dinucleotide oxidized + L-proline → 1-Pyrroline-5-carboxylate + Flavin adenine dinucleotide reduced + proton in the cytosol. Proline Dehydrogenase (EC 1.5.-.-, 1.5.99.8), encoded by A157_RS06055. KEGG R10507; MetaNetX MNXR103187.
- trans-4-hydroxy-L-proline + Flavin adenine dinucleotide oxidized ⇌ L-1-Pyrroline-3-hydroxy-5-carboxylate + Flavin adenine dinucleotide reduced + proton in the cytosol. Proline dehydrogenase (trans-4-Hydroxy-L-proline) (EC 1.5.99.8), encoded by A157_RS06055. MetaNetX MNXR85051.
- Glutathionylspermidine + Water → Reduced glutathione + Spermidine in the cytosol. Glutathionylspermidine amidase (EC 3.5.1.78), encoded by A157_RS18775. MetaNetX MNXR2822.
- ATP + Reduced glutathione + Spermidine → ADP + Glutathionylspermidine + proton + hydrogenphosphate in the cytosol. Glutathionylspermidine synthetase (EC 6.3.1.8), encoded by A157_RS18775. MetaNetX MNXR2823.
- Acetyl-CoA + Spermidine → N(1)-acetylspermidinium(2+) + Coenzyme A + proton in the cytosol. Spermidine acetyltransferase (EC 2.3.1.57), encoded by A157_RS02730 or WP_001138581.1. MetaNetX MNXR104491.
- Acetyl-CoA + Spermidine → Coenzyme A + proton + N(8)-acetylspermidinium(2+) in the cytosol. Spermidine acetyltransferase (N8) (EC 2.3.1.57, 2.6.1.29), encoded by A157_RS02730 or WP_001138581.1. MetaNetX MNXR104492.

Subsystem: Arginine and proline metabolism